One subsystem of 626369.3 (emmamglass/ProbioticsAndWomensHealth), a genome-scale metabolic model of Granulicatella elegans ATCC 700633: 12 reactions and 14 genes.
The model file names no subsystems; reactions are grouped by the subsystem or pathway that their identifiers have in BiGG, VMH, KEGG or MetaCyc, so a group may be only a fragment of its pathway.
Gene identifiers with a prefix, such as fpla:A4U99_07255, appear to be sequence matches in KEGG and can belong to other species.

1. 1-pyrroline-5-carboxylate reductase, EC 1.5.1.2
   NADP + L-Proline <-> NADPH + 1-Pyrroline-5-carboxylate + 2 H+  (cytosol)
   Genes: fpla:A4U99_07255 or sans:DK43_06305

2. 1-pyrroline-5-carboxylate reductase, EC 1.5.1.2
   NAD + L-Proline <-> NADH + 2 H+ + 1-Pyrroline-5-carboxylate  (cytosol)
   Genes: fpla:A4U99_07255 or sans:DK43_06305

3. HPROa, EC 1.5.1.2
   NAD + trans-4-Hydroxy-L-proline <-> NADH + 3-Hydroxy-L-1-pyrroline-5-carboxylate + 2 H+  (cytosol)
   Genes: fpla:A4U99_07255 or sans:DK43_06305

4. L-hydroxyproline dehydrogenase (NADP), EC 1.5.1.2
   NADP + trans-4-Hydroxy-L-proline <-> NADPH + 2 H+ + 3-Hydroxy-L-1-pyrroline-5-carboxylate  (cytosol)
   Genes: fpla:A4U99_07255 or sans:DK43_06305

5. Proline Racemase, EC 5.1.1.4
   L-Proline -> D-Proline  (cytosol)
   Genes: hdi:HDIA_0807

6. 4-Guanidinobutanamide amidohydrolase, EC 3.5.1.4
   4-Guanidinobutanamide + H2O -> 4-Guanidinobutanoate + NH3  (cytosol)
   Genes: vei:Veis_0353 or san:gbs1660 or stj:SALIVA_1117 or lagg:B0E33_10030 or fbt:D770_25305

7. Urea-1-carboxylate amidohydrolase, EC 3.5.1.54
   Allophanate + H2O + 3 H+ -> 2 CO2 + 2 NH3  (cytosol)
   Genes: ndp:E2C04_14660

8. ATP-L-glutamate 5-phosphotransferase, EC 2.7.2.11
   ATP + L-Glutamate <-> ADP + L-Glutamyl 5-phosphate  (cytosol)
   Genes: sip:N597_03535

9. Glutamate-5-Semialdehyde Dehydrogenase, Glyoxysome, EC 1.2.1.41
   L-Glutamyl 5-phosphate + NADPH + H+ -> L-Glutamate5-semialdehyde + NADP + Phosphate  (cytosol)
   Genes: sgo:SGO_1098

10. Creatinine amidohydrolase, EC 3.5.2.10
   Creatinine + H2O <-> Creatine  (cytosol)
   Genes: crs:FQB35_12790

11. Carbamoyl-phosphate:L-ornithine carbamoyltransferase, EC 2.1.3.3
   Ornithine + Carbamoylphosphate -> Citrulline + Phosphate + H+  (cytosol)
   Genes: stz:SPYALAB49_001254

12. ARGININE-DEIMINASE-RXN, EC 3.5.3.6
   L-Arginine + H2O -> NH3 + Citrulline  (cytosol)
   Genes: dpm:FNV33_02075

Genes: fpla:A4U99_07255, sans:DK43_06305, hdi:HDIA_0807, sgo:SGO_1098, vei:Veis_0353, san:gbs1660, stj:SALIVA_1117, lagg:B0E33_10030, fbt:D770_25305, ndp:E2C04_14660, sip:N597_03535, crs:FQB35_12790, stz:SPYALAB49_001254, dpm:FNV33_02075

Subsystem: Arginine and proline metabolism